SRR9206226.asm1 (Gibbons-Lab/2021_microbiome_course_data): genome-scale metabolic model of an organism or community that the file does not name
File SRR9206226.asm1.xml.gz in the GitHub repository Gibbons-Lab/2021_microbiome_course_data.
Description: This model was built with CarveMe version 1.5.1

The model has 2201 reactions, 1381 metabolites and 544 genes. Metabolites by compartment: cytosol 959, periplasm 214, extracellular space 208.
The model file names no subsystems; reactions are grouped by the subsystem or pathway that their identifiers have in BiGG, VMH, KEGG or MetaCyc, so a group may be only a fragment of its pathway.

Subsystems (reactions, genes):
- Exchange and demand reactions: 202, 0
- Transport, Inner Membrane: 168, 61
- Transport: 146, 72
- Cofactor and Prosthetic Group Biosynthesis: 124, 103
- Glycerophospholipid metabolism: 110, 12
- Alternate Carbon Metabolism: 98, 63
- Nucleotide Salvage Pathway: 85, 35
- PHAs Metabolism: 75, 2
- Transport, Outer Membrane Porin: 64, 5
- Inorganic Ion Transport and Metabolism: 48, 45
- Reactions with no subsystem: 46, 27
- Cell Envelope Biosynthesis: 43, 22
- Arginine and proline metabolism: 39, 22
- Transport, extracellular: 38, 20
- Amino Acid Metabolism: 37, 23
- Purine and Pyrimidine Biosynthesis: 28, 28
- Glycolysis / Gluconeogenesis: 28, 36
- Transport, Outer Membrane: 27, 4
- Membrane Lipid Metabolism: 27, 6
- Methionine Metabolism: 27, 18
- Oxidative Phosphorylation: 27, 32
- Murein Recycling: 25, 11
- Tyrosine, Tryptophan, and Phenylalanine Metabolism: 24, 24
- Valine, leucine, and isoleucine metabolism: 20, 16
- Amino acids and related molecules: 20, 11
- Cofactor and Prosthetic Group Metabolism: 20, 18
- Fatty Acid Metabolism: 18, 5
- Cysteine Metabolism: 17, 17
- Citric Acid Cycle: 16, 17
- Threonine and Lysine Metabolism: 16, 16
- Folate Metabolism: 15, 15
- Transport, solvent extrusion: 15, 8
- Pyruvate metabolism: 14, 17
- Histidine metabolism: 14, 16
- Butanoate metabolism: 13, 11
- Nitrogen metabolism: 13, 11
- Nucleotide Metabolism: 12, 9
- Pentose phosphate pathway: 12, 11
- Glycine and Serine Metabolism: 11, 11
- Murein Biosynthesis: 11, 8
- ATP-driven transport: 11, 8
- Xenobiotic tolerance: 11, 4
- Carbohydrate Metabolism: 9, 5
- Fructose and mannose metabolism: 8, 8
- Valine, leucine and isoleucine degradation: 8, 6
- Glycine, serine and threonine metabolism: 8, 10
- Lysine metabolism: 8, 5
- Polyprenyl Metabolism: 8, 3
- Metabolite Repair: 8, 1
- Lipid Metabolism: 7, 4
- Transport, ABC system: 7, 12
- Alternate Carbon, Levulinate Metabolism: 7, 1
- Vitamins and Cofactor Biosynthesis: 7, 7
- Purine metabolism: 7, 4
- Lysine biosynthesis: 6, 4
- Energy Production and Conversion: 6, 5
- Selenoamino acid metabolism: 6, 5
- Carbohydrates and related molecules: 6, 5
- Alternate Carbon and Nitrogen source, Amines and Polyamines Metabolism: 6, 0
- Starch and sucrose metabolism: 6, 4
- Folate biosynthesis: 6, 4
- Terpenoid backbone biosynthesis: 6, 4
- Iron uptake and metabolism: 6, 4
- Glutamate metabolism: 6, 10
- Central Metabolism: 5, 8
- Aromatic Compounds Degradation, B Ketoadipate pathway: 5, 0
- Secondary transporters: 5, 1
- Alanine and Aspartate Metabolism: 5, 9
- Aromatic Compound degradation: 5, 2
- 4 hydroxyphenylacetate catabolism: 5, 1
- Fatty acid activation: 5, 2
- Anaplerotic Reactions: 5, 5
- Nucleotides and nucleic acids: 4, 4
- Glyoxylate Metabolism: 4, 3
- Methylglyoxal Metabolism: 4, 9
- Nucleotides: 4, 3
- TCA cycle: 4, 5
- Sulfur metabolism: 4, 2
- Phenylalanine, tyrosine and tryptophan biosynthesis: 4, 3
- Heavy Metal Tolerance: 4, 1
- Galactose metabolism: 4, 4
- Glyoxylate and dicarboxylate metabolism: 4, 6
- Sterol Biosynthesis: 4, 1
- Fatty acid synthesis: 4, 6
- Amino acid metabolism: Valine, Leucine and Isoleucine biosynthesis: 3, 4
- Riboflavin metabolism: 3, 5
- Transport of unknown mechanism: 3, 0
- Thiamine metabolism: 3, 2
- Vitamin B12 and protoheme metabolism: 3, 1
- Cell Envelope Biosynthesis, Cellulose Metabolism: 3, 0
- Redox Metabolism: 3, 3
- Energy Metabolism: 3, 9
- Alternate Carbon and Nitrogen source, D Amino acids Metabolism: 3, 1
- One carbon pool by folate: 3, 6
- Pyrimidine catabolism: 3, 1
- Lipids: 3, 7
- Channel-type facilitator: 3, 3
- Inositol phosphate metabolism: 3, 1
- Vitamin B6 metabolism: 3, 2
- Pantothenate and CoA biosynthesis: 2, 2
- Ubiquinone and other terpenoid-quinone biosynthesis: 2, 2
- Alanine, aspartate and glutamate metabolism: 2, 3
- Benzoate degradation: 2, 1
- Fatty Acid Degradation: 2, 2
- Phosphonate and phosphinate metabolism: 2, 1
- Coenzymes and prosthetic groups: 2, 2
- Arabinogalactan biosynthesis: 2, 1
- Other Amino Acid Metabolism: 2, 2
- beta-Alanine metabolism: 2, 2
- Nicotinate and nicotinamide metabolism: 2, 1
- ROS Detoxification: 2, 2
- Pyrimidine metabolism: 2, 2
- Cholesterol metabolism: 2, 3
- Mannan Metabolism: 2, 1
- Lysine degradation: 2, 1
- Calvin cycle/Pentose phosphate pathway: 2, 0
- Tyrosine metabolism: 2, 1
- Respiratory chain: 2, 12
- Cell Wall/Membrane/Envelope Metabolism: 2, 2
- Mannitol Metabolism: 2, 1
- Biomass and maintenance functions: 2, 2
- Tryptophan metabolism: 2, 4
- Aromatic Acid Breakdown: 2, 1
- Gluconeogenesis: 2, 3
- Inorganic polyphosphates metabolism: 2, 1
- Aminosugar metabolism: 2, 2
- 1 2 Propanediol Catabolism: 1, 0
- Cofactor and Prosthetic Group Biosynthesis, Thiamine Metabolism: 1, 0
- PHB byosynthesis: 1, 1
- Alternate Carbon, Butanediol Metabolism: 1, 3
- Vitamins & Cofactor Biosynthesis: 1, 1
- Amino acid metabolism: Cysteine and Methionine metabolism: 1, 1
- IMP Biosynthesis: 1, 1
- Stickland Reaction: 1, 2
- Glycerolipid metabolism: 1, 4
- Ubiquinone Biosynthesis: 1, 1
- Cofactor and Prosthetic Group Biosynthesis, Pantothenate and CoA Biosynthesis: 1, 1
- Pentose and glucuronate interconversions: 1, 1
- Other function: 1, 1
- Membrane bioenergetics: 1, 3
- Alternate Carbon and Nitrogen source, Ectoine Metabolism: 1, 1
- UTP/CTP de novo Synthesis: 1, 1
- Pyrimidine Biosynthesis: 1, 1
- Alternate Carbon, Ascorbate and Aldarate Metabolism: 1, 1
- Methionine Salvage: 1, 0
- Methane metabolism: 1, 2
- Putative Transporters: 1, 1
- Glutathione metabolism: 1, 1
- Hydrogen production: 1, 2
- Phenylacetyl-CoA pathway: 1, 1
- Teichoic acid biosynthesis: 1, 1
- Sulfite metabolism: 1, 0
- Citrate cycle (TCA cycle): 1, 1
- Fatty acid elongation: 1, 6
- Cofactor biosynthesis: Folate biosynthesis: 1, 2
- Oxidoreduction of electron transfer metabolites: 1, 2
- NAD Metabolism: 1, 1
- Other: 1, 0
- Nitrite metabolism: 1, 1
- Porphyrin and chlorophyll metabolism: 1, 1
- Phenylalanine metabolism: 1, 0
- Aromatic Compounds Degradation, Phenylacetyl CoA Catabolom: 1, 0
- Glyoxylate Biosynthesis: 1, 0
- Propanoate metabolism: 1, 1
- CoA Biosynthesis: 1, 2
- Purine metabolism (De novo): 1, 1
- Translation: 1, 1
- Pyridoxine Metabolism: 1, 1
- PEP-dependent transporter: 1, 1
- Phosphate and sulfur: 1, 2
- Sulfur Cysteine and methionine metabolism: 1, 1
- Thiamin Biosynthesis: 1, 1
- Amino sugar and nucleotide sugar metabolism: 1, 1

Biomass reaction Biomass reaction: 0.000223 10-Formyltetrahydrofolate + 0.513689 L-Alanine + 0.000223 S-Adenosyl-L-methionine + 0.295792 L-Arginine + 0.241055 L-Asparagine + 0.241055 L-Aspartate + 54.1248 ATP + 0.005205 Calcium + 0.005205 Chloride + 0.000576 Coenzyme A + 0.0001 Co2+ + 0.133508 CTP + 0.000709 Copper + 0.09158 L-Cysteine + 0.026166 DATP + 0.027017 DCTP + 0.027017 DGTP + 0.026166 DTTP + 0.000223 Flavin adenine dinucleotide oxidized + 0.006715 Fe2+ + 0.007808 Iron (Fe3+) + 0.26316 L-Glutamine + 0.26316 L-Glutamate + 0.612638 Glycine + 0.215096 GTP + 48.6015 H2O + 0.094738 L-Histidine + 0.290529 L-Isoleucine + 0.195193 Potassium + 0.450531 L-Leucine + 0.343161 L-Lysine + 0.153686 L-Methionine + 0.008675 Magnesium + 0.000223 5,10-Methylenetetrahydrofolate + 0.000691 Manganese + 0.0001 Menaquinol 8 + 0.001831 Nicotinamide adenine dinucleotide + 0.000447 Nicotinamide adenine dinucleotide phosphate + 0.185265 L-Phenylalanine + 0.221055 L-Proline + 0.000223 Pyridoxal 5'-phosphate + 0.000223 Riboflavin C17H20N4O6 + 0.215792 L-Serine + 0.004338 Sulfate + 0.000223 5,6,7,8-Tetrahydrofolate + 0.000223 Thiamine diphosphate + 0.253687 L-Threonine + 0.056843 L-Tryptophan + 0.137896 L-Tyrosine + 0.1 Undecaprenyl-diphospho-N-acetylmuramoyl-(N-acetylglucosamine)-L-ala-D-glu-meso-2,6-diaminopimeloyl-D-ala-D-ala + 0.144104 UTP + 0.423162 L-Valine + 0.000341 Zinc => 53.95 ADP + 53.95 H+ + 53.9457 Phosphate + 0.773903 Diphosphate